Path2Models BMID000000141650: Glycerolipid metabolism
Organism: Cyanothece sp. (strain PCC 8801)
15 reactions and 17 genes.
The model assigns no subsystems; reactions are grouped by the KEGG pathway of their KEGG reaction, so a group may be only a fragment of its pathway. Arrows are two-way because the pipeline did not curate directions.

reaction | equation | compartment | EC | gene rule | PMID
MNXR2756_i: ATP:(R)-glycerate 3-phosphotransferase | H(+) + 3-phospho-D-glycerate + ADP <-> D-glycerate + ATP | intracellular | 2.7.1.31 | PCC8801_1940 or MetaCyc_GHLK_1955_MONOMER | -
MNXR2740_i: D-Glyceraldehyde:NAD+ oxidoreductase | H2O + D-glyceraldehyde + NAD(+) <-> 2 H(+) + NADH(2-) + D-glycerate | intracellular | 1.2.1.3 | PCC8801_1527 | -
MNXR2755_i: glycerol:NAD+ 2-oxidoreductase | H(+) + NADH(2-) + glycerone <-> NAD(+) + alditol | intracellular | 1.1.1.1, 1.1.1.14, 1.1.1.287, 1.1.1.6, 1.1.99.22 | PCC8801_0088 | -
MNXR2771_i: ATP:glycerol 3-phosphotransferase | H(+) + sn-glycerol 3-phosphate(2-) + ADP <-> ATP + alditol | intracellular | 2.7.1.30 | PCC8801_1188 or MetaCyc_GHLK_1197_MONOMER | -
MNXR6857_i: glycerol:NADP+ 2-oxidoreductase (glycerone-forming) | H(+) + glycerone + NADPH <-> NADP(+) + alditol | intracellular | 1.1.1.-, 1.1.1.156 | PCC8801_0088 | -
MNXR2452_i: sn-glycerol-3-phosphate phosphohydrolase | H2O + sn-glycerol 3-phosphate(2-) <-> alditol + phosphate | intracellular | 3.1.3.21 | PCC8801_1188 | -
MNXR56706_i: UDP-6-sulfo-6-deoxyglucose sulfohydrolase | H2O + UDP-alpha-D-6-sulfoquinovose <-> UDP-D-glucose(2-) + HSO(3)(-) | intracellular | 3.13.1.1 | PCC8801_0623 | -
MNXR57071_i: UDPglucose:1,2-diacylglycerol 3-D-glucosyltransferase | H(+) + UDP + 3-D-Glucosyl-1,2-diacylglycerol <-> UDP-D-glucose(2-) + 1,2-diacyl-sn-glycerol | intracellular | 2.4.1.157 | PCC8801_0599 | -
MNXR32817_i: triacylglycerol acylhydrolase | H2O + a triacylglycerol <-> H(+) + 1,2-diacyl-sn-glycerol + fatty acid anion | intracellular | 3.1.1.3, 3.1.1.34, 3.1.1.79 | PCC8801_3898 | -
MNXR26420_i: 1,2-diacyl-sn-glycerol acylhydrolase | H2O + 1,2-diacyl-sn-glycerol <-> H(+) + a monoacylglycerol + fatty acid anion | intracellular | 3.1.1.-, 3.1.1.3, 3.1.1.79 | PCC8801_3898 | -
MNXR1417_i: ATP:1,2-diacylglycerol 3-phosphotransferase | H(+) + a 1,2-diacylglycerol-3-phosphate + ADP <-> ATP + 1,2-diacyl-sn-glycerol | intracellular | 2.7.1.107 | PCC8801_2274 or MetaCyc_GHLK_1593_MONOMER or MetaCyc_GHLK_2293_MONOMER | -
MNXR4097_i: 1,2-diacyl-sn-glycerol 3-phosphate phosphohydrolase | 1,2-diacyl-sn-glycerol + phosphate <-> a 1,2-diacylglycerol-3-phosphate + H2O | intracellular | 3.1.3.4, 3.1.3.81 | PCC8801_2274 | -
MNXR7806_i: acyl-CoA:1-acyl-sn-glycerol-3-phosphate 2-O-acyltransferase | a 1,2-diacylglycerol-3-phosphate + CoA <-> 1-acyl-sn-glycerol 3-phosphate + acyl-CoA | intracellular | 2.3.1.51 | PCC8801_1274 or MetaCyc_GHLK_1284_MONOMER | -
MNXR6027_i: acyl-CoA:sn-glycerol-3-phosphate 1-O-acyltransferase | CoA + 1-acyl-sn-glycerol 3-phosphate <-> acyl-CoA + sn-glycerol 3-phosphate(2-) | intracellular | 2.3.1.15 | PCC8801_1806 or PCC8801_2827 or MetaCyc_GHLK_1820_MONOMER | -
MNXR5828_i: acyl-CoA:1,2-diacyl-sn-glycerol O-acyltransferase | CoA + a triacylglycerol <-> acyl-CoA + 1,2-diacyl-sn-glycerol | intracellular | 2.3.1.20 | PCC8801_3898 | -